SRR9274784.asm1 (Gibbons-Lab/2021_microbiome_course_data): Fatty acid activation
Organism: an organism or community that the file does not name
7 reactions and 6 genes.
The model file names no subsystems; reactions are grouped by the subsystem or pathway that their identifiers have in BiGG, VMH, KEGG or MetaCyc, so a group may be only a fragment of its pathway.

- ATP + Coenzyme A + Hexadecanoate (n-C16:0) → AMP + Palmitoyl-CoA (n-C16:0CoA) + Diphosphate in the cytosol. Fatty acid  CoA ligase  hexadecanoate (EC 6.2.1.3), encoded by k141_163_18 or k141_264_15 or k141_304_11 or k141_492_49 or k141_515_45.
- ATP + Coenzyme A + Hexadecenoate (n-C16:1) → AMP + Hexadecenoyl-CoA (n-C16:1CoA) + Diphosphate in the cytosol. Fatty acid  CoA ligase  hexadecenoate, encoded by k141_163_18 or k141_264_15 or k141_304_11 or k141_492_49 or k141_515_45.
- ATP + Coenzyme A + Octadecanoate (n-C18:0) → AMP + Diphosphate + Stearoyl-CoA (n-C18:0CoA) in the cytosol. Fatty acid  CoA ligase  octadecanoate (EC 6.2.1.3), encoded by k141_163_18 or k141_264_15 or k141_304_11 or k141_492_49 or k141_515_45.
- ATP + Coenzyme A + Octadecenoate (n-C18:1) → AMP + Octadecenoyl-CoA (n-C18:1CoA) + Diphosphate in the cytosol. Fatty acid  CoA ligase  octadecenoate, encoded by k141_163_18 or k141_264_15 or k141_264_82 or k141_304_11 or k141_492_49 or k141_515_45.
- ATP + Coenzyme A + Vaccenic acid → AMP + Diphosphate + Vaccenyl coenzyme A in the cytosol. Fatty-acid--CoA ligase, encoded by k141_163_18 or k141_264_15.
- ATP + Coenzyme A + Linoleic acid (all cis C18:2) n-6 → AMP + Linoleic coenzyme A + Diphosphate in the cytosol. Linoleic acid:CoA ligase (AMP-forming) (EC 6.2.1.3), encoded by k141_163_18 or k141_264_15 or k141_304_11 or k141_492_49 or k141_515_45.
- ATP + Coenzyme A + Octanoate (n-C8:0) → AMP + Octanoyl-CoA (n-C8:0CoA) + Diphosphate in the cytosol. Fatty-acid--CoA ligase (octanoate) (EC 6.2.1.3), encoded by k141_163_18 or k141_264_15 or k141_304_11 or k141_492_49 or k141_515_45.